A KEGG organism pathway
Organism: Aedes albopictus (Asian tiger mosquito) (Eukaryotes > Animals > Insects > Diptera)
Genes are placed on KEGG's reference pathway by orthology. The organism may not use every step.

Reactions:
* epsilon-Caprolactone => 6-Hydroxyhexanoic acid. epsilon-Caprolactone + H2O <=> 6-Hydroxyhexanoic acid (R03751, EC 3.1.1.17). Catalysed by gluconolactonase: 109401438, 109404664, 109410397, 109417375, 109417381.
* 6-Hydroxyhexanoic acid => Adipate semialdehyde. 6-Hydroxyhexanoic acid + NADP+ <=> Adipate semialdehyde + NADPH + H+ (R05231, EC 1.1.1.2). Catalysed by alcohol dehydrogenase (NADP+): 109400071, 109621624.
* 1-Hydroxymethylnaphthalene => 1-Naphthaldehyde. 1-Hydroxymethylnaphthalene + NAD+ <=> 1-Naphthaldehyde + NADH + H+ (R06917, EC 1.1.1.1). Catalysed by S-(hydroxymethyl)glutathione dehydrogenase / alcohol dehydrogenase: Fdh (109405647), 109405691, 109405911.
* (2-Naphthyl)methanol => 2-Naphthaldehyde. (2-Naphthyl)methanol + NAD+ <=> 2-Naphthaldehyde + NADH + H+ (R06927, EC 1.1.1.1). Catalysed by S-(hydroxymethyl)glutathione dehydrogenase / alcohol dehydrogenase: Fdh, 109405691, 109405911.

Name of this pathway: Degradation of aromatic compounds - Aedes albopictus (Asian tiger mosquito)
KEGG pathway aalb01220
Class: Pathway map
